One subsystem of Model Exported from COBRA Toolbox (turnbaughlab/2022_Elenta_metabolicReconstructions), a genome-scale metabolic model of an organism or community that the file does not name: 6 reactions.

1. CODH/Acetyl-CoA synthase (Wood-Ljundahl)
   CO2 + CoA + Reduced ferredoxin + Methylcorrinoid iron sulfur protein -> Acetyl-CoA + Corrinoid Iron sulfur protein + Oxidized ferredoxin + H2O + H+  (cytoplasm) Closed in the default model.

2. Methyltetrahydrofolate:corrinoid/iron-sulfur protein methyltransferase (MeTr)
   5-Methyltetrahydrofolate + Corrinoid Iron sulfur protein <-> Methylcorrinoid iron sulfur protein + 5,6,7,8-Tetrahydrofolate  (cytoplasm)

3. Formate Dehydrogenase(Ferredoxin dependent)
   CO2 + Reduced ferredoxin <-> Oxidized ferredoxin + Formate + H+  (cytoplasm)

4. Ferredoxin NADPH linked hydrogenase
   Reduced ferredoxin + H+ + NADPH <-> Oxidized ferredoxin + 2 Hydrogen + NADP+  (cytoplasm)

5. Ferredoxin NADH linked hydrogenase
   Reduced ferredoxin + H+ + NADH <-> Oxidized ferredoxin + 2 Hydrogen + NAD+  (cytoplasm)

6. 5,10-methylenetetrahydrofolate reductase (Ferredoxin) Electron bifurcating
   Oxidized ferredoxin + 3 H+ + 5,10-Methylenetetrahydrofolate + 2 NADH <-> 5-Methyltetrahydrofolate + Reduced ferredoxin + 2 NAD+  (cytoplasm)

Subsystem: Wood-Ljungdahl Pathway